UTP and CTP de novo biosynthesis in an organism or community that the file does not name
Subsystem of akk_GCF_018847135.1 (Zhangjyfree/fast-mic-manuscript), a genome-scale metabolic model of an organism or community that the file does not name. It holds 5 reactions and 2 genes.

reaction | equation | compartment | EC | gene rule | PMID
rxn00119_c0: ATP:UMP phosphotransferase | H+ + ATP + UMP ⇌ ADP + UDP | cytosol | 2.7.4.22, 2.7.4.14 | NZ_CP072025_1_1438 | -
rxn00364_c0: ATP:CMP phosphotransferase | H+ + ATP + CMP → ADP + CDP | cytosol | 2.7.4.22, 2.7.4.14 | NZ_CP072025_1_1438 | -
rxn00410_c0: UTP:ammonia ligase(ADP-forming) | NH3 + ATP + UTP → Phosphate + 2 H+ + ADP + CTP | cytosol | 6.3.4.2 | NZ_CP072025_1_200 | -
rxn00412_c0: UTP:L-glutamine amido-ligase (ADP-forming) | H2O + ATP + L-Glutamine + UTP → Phosphate + 2 H+ + ADP + L-Glutamate + CTP | cytosol | 6.3.4.2 | NZ_CP072025_1_200 | -
rxn01219_c0: ATP:dCMP phosphotransferase | H+ + ATP + dCMP ⇌ ADP + dCDP | cytosol | 2.7.4.22, 2.7.4.14 | NZ_CP072025_1_1438 | -

Genes: NZ_CP072025_1_1438, NZ_CP072025_1_200